One subsystem of reduced_model_ZeLa_P2_Bio145 (LewisLabUCSD/iCHO3K), a genome-scale metabolic model of an organism or community that the file does not name: 7 reactions and 6 genes.

reaction | equation | compartment | EC | gene rule | PMID
GlcN-acylPI mannosyltransferase, endoplasmic reticulum | dolichyl phosphate d-mannose + glucosaminyl-acylphosphatidylinositol -> proton + dolichyl phosphate(2-) + mannosyl-glucosaminyl-acylphosphatidylinositiol (h2) | endoplasmic reticulum | - | Pigm and Pigx | -
H2 mannosyltransferase, endoplasmic reticulum | dolichyl phosphate d-mannose + mannosyl-glucosaminyl-acylphosphatidylinositiol (h2) -> proton + dolichyl phosphate(2-) + dimannosyl-glucosaminyl-acylphosphatidylinositol (h3) | endoplasmic reticulum | - | Pigv | -
H3 mannosyltransferase, endoplasmic reticulum | dolichyl phosphate d-mannose + dimannosyl-glucosaminyl-acylphosphatidylinositol (h3) -> proton + dolichyl phosphate(2-) + trimannosyl-glucosaminyl-acylphosphatidylinositol (h4) | endoplasmic reticulum | - | Pigb | -
H5 mannosyltransferase, endoplasmic reticulum | dolichyl phosphate d-mannose + phosphoethanolaminyl-mannosyl-glucosylaminyl-acylphosphatidylinositol (h5) -> proton + dolichyl phosphate(2-) + (mannosyl),(phosphoethanolaminyl)-mannosyl-glucosylaminyl-acylphosphatidylinositol (b) | endoplasmic reticulum | - | Pigv | -
B mannosyltransferase, endoplasmic reticulum | dolichyl phosphate d-mannose + (mannosyl),(phosphoethanolaminyl)-mannosyl-glucosylaminyl-acylphosphatidylinositol (b) -> proton + dolichyl phosphate(2-) + (dimannosyl),(phosphoethanolaminyl)-mannosyl-glucosylaminyl-acylphosphatidylinositol (h6) | endoplasmic reticulum | - | Pigb or Alg3 | -
H6 mannosyltransferase, endoplasmic reticulum | dolichyl phosphate d-mannose + (dimannosyl),(phosphoethanolaminyl)-mannosyl-glucosylaminyl-acylphosphatidylinositol (h6) -> proton + dolichyl phosphate(2-) + (trimannosyl),(phosphoethanolaminyl)-mannosyl-glucosaminyl-acylphosphatidylinositol (m4c) | endoplasmic reticulum | - | Pigz | -
H7 mannosyltransferase, endoplasmic reticulum | dolichyl phosphate d-mannose + (phosphoethanolaminyl-dimannosyl),(phosphoethanolaminyl)-mannosyl-glucosaminyl-acylphosphatidylinositol (h7) -> proton + dolichyl phosphate(2-) + ({[(mannosyl),(phosphoethanolaminyl)]-dimannosyl},{phosphoethanolaminyl})-mannosyl-glucosaminyl-acylphosphatidylinositol (m4b) | endoplasmic reticulum | - | Pigz | -

Subsystem: GLYCOSYLPHOSPHATIDYLINOSITOL-ANCHOR BIOSYNTHESIS